One subsystem of BY (cumbof/muODE), a genome-scale metabolic model of an organism or community that the file does not name: 10 reactions and 5 genes.

- ATP + CoA + Butyrate → PPi + H+ + AMP + Butyryl-CoA in the cytosol. Butanoate:CoA ligase (AMP-forming) (EC 6.2.1.2, 6.2.1.3), encoded by CM170637_1_1482 or CM170637_1_17 or CM170637_1_645.
- NADP + (R)-3-Hydroxyacyl-CoA ⇌ H+ + NADPH + 3-Oxoacyl-CoA in the cytosol. (3R)-3-Hydroxyacyl-CoA:NADP+ oxidoreductase (EC 1.1.1.36), encoded by CM170637_1_2131 or CM170637_1_4977.
- NAD + M_3_Hydroxybutyryl_CoA ⇌ 2 H+ + NADH + Acetoacetyl-CoA in the cytosol. 3_Hydroxybutyryl_CoA_reductase (EC 1.1.1.36), encoded by CM170637_1_2131 or CM170637_1_4977.
- H+ + NADPH + Acetoacetyl-CoA → NADP + (R)-3-Hydroxybutanoyl-CoA in the cytosol. (R)-3-Hydroxybutanoyl-CoA:NADP+ oxidoreductase (EC 1.1.1.36), encoded by CM170637_1_2131 or CM170637_1_4977.
- 2 H+ + NADPH + Acetoacetyl-CoA → NADP + 3-Hydroxybutanoyl-CoA in the cytosol. (S)-3-Hydroxybutanoyl-CoA:NADP+ oxidoreductase (EC 1.1.1.36), encoded by CM170637_1_2131 or CM170637_1_4977.
- H+ + NADPH + 3-Oxodecanoyl-CoA ⇌ NADP + (R)-Hydroxydecanoyl-CoA in the cytosol. (3R)-3-Hydroxyacyl-CoA:NADP+ oxidoreductase (EC 1.1.1.36), encoded by CM170637_1_2131 or CM170637_1_4977.
- H+ + NADPH + 3-Oxododecanoyl-CoA ⇌ NADP + (R)-3-Hydroxydodecanoyl-CoA in the cytosol. (R)-Hydroxyacyl-CoA:NADP oxidoreductase (EC 1.1.1.36), encoded by CM170637_1_2131 or CM170637_1_4977.
- H+ + NADPH + 3-Oxotetradecanoyl-CoA ⇌ NADP + (R)-3-hydroxytetradecanoyl-coa in the cytosol. (3R)-3-Hydroxyacyl-CoA:NADP+ oxidoreductase (EC 1.1.1.36), encoded by CM170637_1_2131 or CM170637_1_4977.
- H+ + NADPH + 3-Oxohexanoyl-CoA ⇌ NADP + (R)-Hydroxyhexanoyl-CoA in the cytosol. (3R)-3-Hydroxyacyl-CoA:NADP+ oxidoreductase (EC 1.1.1.36), encoded by CM170637_1_2131 or CM170637_1_4977.
- H+ + NADPH + 3-Oxooctanoyl-CoA ⇌ NADP + (R)-Hydroxyoctanoyl-CoA in the cytosol. (3R)-3-Hydroxyacyl-CoA:NADP+ oxidoreductase (EC 1.1.1.36), encoded by CM170637_1_2131 or CM170637_1_4977.

Subsystem: 4-oxopentanoate degradation